One subsystem of Generated by homology with MetaCyc database (JunGeng/Microbiota-D3), a genome-scale metabolic model of Ruminococcus champanellensis 18P13 = JCM 17042: 4 reactions and 5 genes.

reaction | equation | compartment | EC | gene rule | PMID
glucokinase;alpha-D-glucopyranose 6-kinase;ATP:D-glucose 6-phosphotransferase;hexokinase | ATP + D-Glucose => ADP + D-glucose-6-phosphate + H+ | system | 2.7.1.1, 2.7.1.2 | RUM_RS01540 | -
phosphohexose isomerase;phosphoglucose isomerase;glucose-6-phosphate isomerase;Glucose-6-phosphate isomerase;glucose 6-phosphate isomerase | D-glucose-6-phosphate <=> beta-D-fructofuranose 6-phosphate | system | 5.3.1.9 | RUM_RS02320 | -
6-phosphofructokinase;6-phosphofructose kinase | ATP + beta-D-fructofuranose 6-phosphate => ADP + beta-D-fructose 1,6-bisphosphate + H+ | system | 2.7.1.11 | pfkA or RUM_RS07000 | -
fructose-bisphosphate aldolase;fructose-1,6-bisphosphate aldolase;D-fructose-1,6-bisphosphate D-glyceraldehyde-3-phosphate-lyase (glycerone-phosphate-forming);fructose bisphosphate aldolase;D-fructose 1,6-bisphosphate aldolase | beta-D-fructose 1,6-bisphosphate <=> glycerone phosphate + D-glyceraldehyde 3-phosphate | system | 4.1.2.13 | fba | -

Subsystem: 1,3-propanediol biosynthesis (engineered)